One subsystem of KBase model GCF_000021545.1, a genome-scale metabolic model of Sulfurihydrogenibium azorense Az-Fu1: 17 reactions and 14 genes.
The model file names no subsystems; reactions are grouped by the subsystem or pathway that their identifiers have in BiGG, VMH, KEGG or MetaCyc, so a group may be only a fragment of its pathway.

reaction | equation | compartment | EC | gene rule | PMID
O3-acetyl-L-serine:hydrogen-sulfide 2-amino-2-carboxyethyltransferase | H2S + O-Acetyl-L-serine -> Acetate + L-Cysteine | cytosol | 2.5.1.47, 2.5.1.65 | SULAZ_RS05180 | -
S-Adenosyl-L-homocysteine hydrolase | H2O + S-Adenosyl-homocysteine <-> Homocysteine + Adenosine | cytosol | 3.3.1.1 | SULAZ_RS07590 | -
5-Methyltetrahydropteroyltri-L-glutamate:L-homocysteine S-methyltransferase | Homocysteine + 5-Methyltetrahydropteroyltri-L-glutamate <-> L-Methionine + Tetrahydropteroyltri-L-glutamate | cytosol | 2.1.1.14 | SULAZ_RS03890 | -
ATP:L-methionine S-adenosyltransferase | H2O + ATP + L-Methionine -> Phosphate + PPi + S-Adenosyl-L-methionine + H+ | cytosol | 2.5.1.6 | SULAZ_RS07885 or SULAZ_RS04375 | -
S-adenosyl-L-methionine carboxy-lyase [(5-deoxy-5-adenosyl)(3-aminopropyl)methylsulfonium-forming] | S-Adenosyl-L-methionine + H+ -> CO2 + S-Adenosylmethioninamine | cytosol | 4.1.1.50 | SULAZ_RS01835 | -
S-Adenosylmethioninamine:putrescine 3-aminopropyltransferase | Putrescine + S-Adenosylmethioninamine -> H+ + 5-Methylthioadenosine + Spermidine | cytosol | 2.5.1.16 | SULAZ_RS03450 | -
S-methyl-5'-thioadenosine:phosphate S-methyl-5-thio-alpha-D-ribosyl-transferase | Phosphate + 5-Methylthioadenosine <-> Adenine + methylthioribose-1-phosphate | cytosol | 2.4.2.28 | SULAZ_RS08035 | -
5-Methylthio-5-deoxy-D-ribose-1-phosphate ketol-isomerase | methylthioribose-1-phosphate <-> methylthioribulose-1-phosphate | cytosol | 5.3.1.23 | SULAZ_RS06820 and SULAZ_RS02975 | -
S-Methyl-5-thio-D-ribulose-1-phosphate hydro-lyase | methylthioribulose-1-phosphate -> H2O + 2,3-diketo5-methylthio-1-phosphopentane | cytosol | 4.2.1.109 | SULAZ_RS06040 | -
2,3-diketo-5-methylthiopentyl-1-phosphate keto---enol-isomerase | 2,3-diketo5-methylthio-1-phosphopentane <-> 2-Hydroxy-3-keto-5-methylthiopentenyl-1-phosphate | cytosol | 3.1.3.77, 5.3.2.5 | SULAZ_RS08150 | -
2-hydroxy-5-(methylthio)-3-oxopent-1-enyl phosphate phosphohydrolase | H2O + 2-Hydroxy-3-keto-5-methylthiopentenyl-1-phosphate -> Phosphate + 1,2-dihydroxy-3-keto-5-methylthiopentene | cytosol | 3.1.3.77, 3.1.3.87 | SULAZ_RS08150 | -
1,2-dihydroxy-5-(methylthio)pent-1-en-3-one:oxygen oxidoreductase (formate-forming) | O2 + 1,2-dihydroxy-3-keto-5-methylthiopentene -> Formate + 2 H+ + 4-methylthio 2-oxobutyrate | cytosol | 1.13.11.54 | SULAZ_RS06035 | -
2-keto-4-methylthiobutyrate transamination | L-Glutamate + 4-methylthio 2-oxobutyrate -> 2-Oxoglutarate + L-Methionine | cytosol | 2.6.1.5, 2.6.1.57 | - | -
5-Methyltetrahydrofolate:L-homocysteine S-methyltransferase | Homocysteine + 5-Methyltetrahydrofolate <-> L-Methionine + Tetrahydrofolate | cytosol | 2.1.1.13 | SULAZ_RS03260 | -
Succinyl-CoA:L-homoserine O-succinyltransferase | Succinyl-CoA + L-Homoserine -> CoA + O-Succinyl-L-homoserine | cytosol | 2.3.1.46 | - | -
O4-succinyl-L-homoserine:hydrogen sulfide S-(3-amino-3-carboxypropyl)transferase | H2S + O-Succinyl-L-homoserine -> Succinate + Homocysteine | cytosol | 2.5.1.-, 2.5.1.48 | - | -
L-Cysteine hydrogen-sulfide-lyase (deaminating; pyruvate-forming) | NH3 + Pyruvate + H+ + H2S -> H2O + L-Cysteine | cytosol | 4.1.99.1, 4.4.1.1, 4.4.1.28 | - | -

Genes: SULAZ_RS05180, SULAZ_RS06040, SULAZ_RS06820, SULAZ_RS02975, SULAZ_RS08035, SULAZ_RS03890, SULAZ_RS07885, SULAZ_RS04375, SULAZ_RS06035, SULAZ_RS03260, SULAZ_RS03450, SULAZ_RS07590, SULAZ_RS08150, SULAZ_RS01835

Subsystem: Cysteine and methionine metabolism